One subsystem of 272563.120 (emmamglass/PATHGENN), a genome-scale metabolic model of Clostridioides difficile 630: 12 reactions and 20 genes.
The model file names no subsystems; reactions are grouped by the subsystem or pathway that their identifiers have in BiGG, VMH, KEGG or MetaCyc, so a group may be only a fragment of its pathway.
Gene identifiers with a prefix, such as lbl:LBL_1850, appear to be sequence matches in KEGG and can belong to other species.

reaction | equation | compartment | EC | gene rule | PMID
Phsophatidyl-L-serine carboxy-lyase | ps_BS + H+ <-> Phosphatidylethanolamine + CO2 | cytosol | 4.1.1.65 | lbl:LBL_1850 or lbj:LBJ_1632 | -
Phosphatidylethanolamine phosphatidohydrolase | H2O + Phosphatidylethanolamine <-> H+ + Aminoethanol + 1,2-diacyl-sn-glycerol 3-phosphate | cytosol | 3.1.4.4 | dex:HWD60_04795 | -
Ethanolamine Ammonia-Lyase (Acetaldehyde-Forming) | Aminoethanol -> NH3 + Acetaldehyde | cytosol | 4.3.1.7 | cdf:CD630_19140 or cdf:CD630_19120 or cdf:CD630_19130 | -
Phosphatidylcholine phosphatidohydrolase | Lecithin + H2O <-> H+ + Choline + 1,2-diacyl-sn-glycerol 3-phosphate | cytosol | 3.1.4.4 | dex:HWD60_04795 | -
CTP:phosphatidate cytidyltransferase | CTP + 1,2-diacyl-sn-glycerol 3-phosphate <-> PPi + CDP-diacylglycerol | cytosol | 2.7.7.41 | cdf:CD630_21350 | -
CDPdiacylglycerol:sn-glycerol-3-phosphate 3-phosphatidyltransferase | Glycerol-3-phosphate + CDP-diacylglycerol <-> Phosphatidylglycerophosphate + CMP + H+ | cytosol | 2.7.8.5 | hru:Halru_2656 or cdf:CD630_13270 | -
Phosphatidylglycerophosphate phosphohydrolase | H2O + Phosphatidylglycerophosphate <-> Phosphate + Phosphatidylglycerol | cytosol | 3.1.3.27 | pib:BBD41_25135 | -
cardiolipin synthase | 2 Phosphatidylglycerol <-> Glycerol + Cardiolipin | cytosol | 2.7.8.- | cdf:CD630_01920 or anr:Ana3638_18280 or cdf:CD630_34040 or xph:XppCFBP6546_13635 or caba:SBC2_45820 | -
Glycerophosphodiester phosphodiesterase (Glycerophosphoethanolamine) | Glycerophosphoethanolamine + H2O -> H+ + Glycerol-3-phosphate + Aminoethanol | cytosol | 3.1.4.2, 3.1.4.46 | mana:MAMMFC1_04217 or cdf:CD630_16660 or bcf:bcf_13095 or cdf:CD630_14020 | -
1.1.1.8-RXN | NAD + Glycerol-3-phosphate <-> NADH + H+ + Glycerone-phosphate | cytosol | 1.1.1.8, 1.1.1.94 | pdc:CDIF630_02884 | -
Glycerol-3-Phosphate Dehydrogenase (Nad(P)+)-(Nadp) | NADP + Glycerol-3-phosphate <-> NADPH + H+ + Glycerone-phosphate | cytosol | 1.1.1.94 | pdc:CDIF630_02884 | -
Sn-Glycero-3-Phosphocholine Glycerophosphohydrolase | Glycerophosphocholine + H2O -> Choline + H+ + Glycerol-3-phosphate | cytosol | 3.1.4.2, 3.1.4.46 | mana:MAMMFC1_04217 or cdf:CD630_16660 or bcf:bcf_13095 or cdf:CD630_14020 | -

Genes: cdf:CD630_19140, cdf:CD630_19120, cdf:CD630_19130, hru:Halru_2656, cdf:CD630_13270, cdf:CD630_01920, anr:Ana3638_18280, cdf:CD630_34040, xph:XppCFBP6546_13635, caba:SBC2_45820, lbl:LBL_1850, lbj:LBJ_1632, mana:MAMMFC1_04217, cdf:CD630_16660, bcf:bcf_13095, cdf:CD630_14020, dex:HWD60_04795, pib:BBD41_25135, cdf:CD630_21350, pdc:CDIF630_02884

Subsystem: Glycerophospholipid metabolism